Cardiolipin Biosynthesis CL(22:5(7Z,10Z,13Z,16Z,19Z)/14:0/18:1(9Z)/18:4(6Z,9Z,12Z,15Z)) (SMP0308526)

Organism: Mus musculus
Category: Metabolite Pathway / Metabolic

Reactions among these elements
1. Dihydroxyacetone phosphate + NADH => Glycerol 3-phosphate + NAD; enzyme: Glycerol-3-phosphate dehydrogenase [NAD(+)], cytoplasmic (Gpd1)
2. Clupanodonoyl-CoA + Glycerol 3-phosphate => Coenzyme A + LysoPA(22:5(7Z,10Z,13Z,16Z,19Z)/0:0); enzyme: Glycerol-3-phosphate acyltransferase (Gpam)

Proteins
Glycerol-3-phosphate dehydrogenase [NAD(+)], cytoplasmic (Gpd1, P13707); Glycerol-3-phosphate dehydrogenase [NAD(+)], cytoplasmic (Gpd1, Q5DTS5); 1-Acyl-sn-glycerol-3-phosphate acyltransferase epsilon (Agpat5, Q9D1E8); 1-acyl-sn-glycerol-3-phosphate acyltransferase epsilon (Agpat5, Q8CGN6); Phosphatidate cytidylyltransferase 2 (Cds2, Q99L43); Phosphatidate cytidylyltransferase 2 (Cds2, Q6NSU1); CDP-diacylglycerol--glycerol-3-phosphate 3-phosphatidyltransferase, mitochondrial (Pgs1, Q8BHF7); CDP-diacylglycerol--glycerol-3-phosphate 3-phosphatidyltransferase, mitochondrial (Pgs1, Q8R4R7); Phosphatidylglycerophosphatase and protein-tyrosine phosphatase 1 (Ptpmt1, Q66GT5); Phosphatidylglycerophosphatase and protein-tyrosine phosphatase 1 (Ptpmt1, Q9D622); Glycerol-3-phosphate acyltransferase; Cardiolipin synthase

Genes in the diagram
Gpam, Crls1

Metabolites
Clupanodonoyl-CoA; Coenzyme A; Cytidine monophosphate; Cytidine triphosphate; Dihydroxyacetone phosphate; Glycerol 3-phosphate; Hydrogen Ion; LysoPA(22:5(7Z,10Z,13Z,16Z,19Z)/0:0); NAD; NADH; PA(22:5(7Z,10Z,13Z,16Z,19Z)/14:0); PG(16:0/16:0); Phosphate; Pyrophosphate; Tetradecanoyl-CoA ; Water

Description
Cardiolipin (CL) is an important component of the inner mitochondrial membrane where it constitutes about 20% of the total lipid composition. It is essential for the optimal function of numerous enzymes that are involved in mitochondrial energy metabolism (Wikipedia). Cardiolipin biosynthesis occurs mainly in the mitochondria, but there also exists an alternative synthesis route for CDP-diacylglycerol that takes place in the endoplasmic reticulum. This second route may supplement this pathway. All membrane-localized enzymes are coloured dark green in the image. First, dihydroxyacetone phosphate (or glycerone phosphate) from glycolysis is used by the cytosolic enzyme glycerol-3-phosphate dehydrogenase [NAD(+)] to synthesize sn-glycerol 3-phosphate. Second, the mitochondrial outer membrane enzyme glycerol-3-phosphate acyltransferase esterifies an acyl-group to the sn-1 position of sn-glycerol 3-phosphate to form 1-acyl-sn-glycerol 3-phosphate (lysophosphatidic acid or LPA). Third, the enzyme 1-acyl-sn-glycerol-3-phosphate acyltransferase converts LPA into phosphatidic acid (PA or 1,2-diacyl-sn-glycerol 3-phosphate) by esterifying an acyl-group to the sn-2 position of the glycerol backbone. PA is then transferred to the inner mitochondrial membrane to continue cardiolipin synthesis. Fourth, magnesium-dependent phosphatidate cytidylyltransferase catalyzes the conversion of PA into CDP-diacylglycerol. Fifth, CDP-diacylglycerol--glycerol-3-phosphate 3-phosphatidyltransferase synthesizes phosphatidylglycerophosphate (PGP). Sixth, phosphatidylglycerophosphatase and protein-tyrosine phosphatase dephosphorylates PGP to form phosphatidylglycerol (PG). Last, cardiolipin synthase catalyzes the synthesis of cardiolipin by transferring a phosphatidyl group from a second CDP-diacylglycerol to PG. It requires a divalent metal cation cofactor.

References
PMID 3027100, PMID 3755721, PMID 3015943, PMID 1721057, PMID 16682971, PMID 16141072